A KEGG organism pathway
Organism: Alteromonas mediterranea U4 (Prokaryotes > Bacteria > other Gammaproteobacteria > Alteromonas)
Genes are placed on KEGG's reference pathway by orthology. The organism may not use every step.

## Interactions and regulation (reference wiring, genes placed by orthology)
- I607_13040 [iscS] activates I607_10195 [TST].
- I607_13040 [iscS] activates I607_18945 [tusA].
- I607_18945 [tusA] activates I607_10360 [tusD].
- I607_10360 [tusD] activates I607_10365 [tusC] and I607_10375 [tusE].
- I607_10375 [tusE] activates mnmA by binding.
- I607_11140 [moaD] binds I607_11155 [moeB].
- I607_11140 [moaD] activates I607_11135 [MOCS2B].
- I607_13040 [iscS] activates I607_11155 [moeB].

## Genes
- I607_13040: cysteine desulfurase [K04487; EC 2.8.1.7]
- I607_10195: rhodanese-related sulfurtransferase [K01011; EC 2.8.1.1, 2.8.1.2]
- I607_18945: sulfur transfer protein SirA [K04085; EC 2.8.1.-]
- I607_10365: DsrE family protein [K07236]
- I607_10360: sulfur transfer complex subunit TusD [K07235; EC 2.8.1.-]
- [EC:2.8.1.-]
- I607_10375: sulfite reductase subunit gamma-like protein [K11179; EC 2.8.1.-]
- mnmA (I607_08510): tRNA-specific 2-thiouridylase MnmA [K00566; EC 2.8.1.13]
- I607_11135: putative molybdenum cofactor biosynthesisprotein E [K03635; EC 2.8.1.12]
- moaA (I607_06475): molybdenum cofactor biosynthesis protein [K03639; EC 4.1.99.22]
- I607_11140: molybdopterin converting factor subunit 1 [K03636]
- I607_11155: molybdopterin biosynthesis protein MoeB [K21029; EC 2.7.7.80]
- I607_11145: molybdenum cofactor biosynthesis protein [K03637; EC 4.6.1.17]

The pathway described above: Sulfur relay system - Alteromonas mediterranea U4
KEGG pathway amal04122
Class: Genetic Information Processing > Folding, sorting and degradation

Ubiquitin and ubiquitin-like proteins (Ubls) are signalling messengers that control many cellular functions, such as cell proliferation, apoptosis, and DNA repair. It is suggested that Ub-protein modification evolved from prokaryotic sulfurtransfer systems. Molybdenum cofactor (Moco) and thiamin are sulfur-containing cofactors whose biosynthesis includes a key sulfur transfer step that uses unique sulfur carrier proteins, MoaD and ThiS. Ubiquitin, MoaD, and ThiS are all structurally related proteins whose C-termini are activated through adenylation by homologous E1-like enzymes. s2T biosynthesis may share similar chemistry with Moco and thiamin synthesis. In Saccharomyces cerevisiae, Urm1 and Uba4 function as part of a ubl protein conjugation system, though they have sequence homology to bacterial sulfur-transfer enzymes and the ability to function in sulfur transfer.
